AGORA2 Bacillus cereus AH676: Cell wall biosynthesis
Organism: Bacillus cereus AH676
77 reactions and 59 genes.

1. dTDP-4-amino-4,6-dideoxy-D-glucose ammonia-lyase(dTDP-3-oxo-4,6-dideoxy-D-glucose-forming)
   dTDP-4-amino-4,6-dideoxy-D-galactose <=> dTDP-3-oxo-4,6-dideoxy-D-glucose + Ammonium  (cytosol)
   Genes: BCERE0027_RS04420 or WP_000960321.1

2. R07384
   CMP + 2 H+ + Plasmenylethanolamine <=> 1-Alkenyl-2-acylglycerol + CDP-ethanolamine(1-)  (cytosol)
   Genes: BCERE0027_RS17565 or WP_000893060.1
   MetaNetX MNXR17268

3. Plasmenylethanolamine ethanolamine phosphohydrolase
   H2O + Plasmenylethanolamine <=> 1-Alkenyl-2-acylglycerol + O-phosphonatoethanaminium(1-)  (cytosol)
   Genes: WP_000730997.1
   MetaNetX MNXR17265

4. CDP-glycerol polyglycerophosphate glycerophosphotransferase
   N-Acetyl-beta-D-mannosaminyl-1,4-N-acetyl-D- glucosaminyldiphosphoundecaprenol + 45 CDPglycerol <=> 45 CMP + 45 H+ + Prenol-45n teichoic acid  (cytosol)
   MetaNetX MNXR28650

5. D-alanine-polyphosphoribitol ligase
   45 D-alanine + 45 ATP + Prenol-45n teichoic acid => 45 AMP + 45 H2O + 45 Diphosphate + Prenol-45n teichoic acid-alanine substituted  (cytosol)
   Genes: (BCERE0027_RS06635 or BCERE0027_RS13100) and BCERE0027_RS06645 and BCERE0027_RS06650 and (BCERE0027_RS06640 or WP_000807310.1)
   MetaNetX MNXR28649

6. Teichoic acid D-alanine substituted export
   Peptidoglycan polymer (n-1 subunits) + Prenol-45n teichoic acid-alanine substituted <=> glycerol teichoic acid (n=45), linked, D-ala substituted + Undecaprenyl phosphate  (cytosol)
   MetaNetX MNXR28654

7. UDP-N-acetylglucosamine:undecaprenylphosphate N-acetylglucosamine -1-phosphate transferase, EC 2.7.8.33
   UDP-N-acetyl-alpha-D-glucosamine(2-) + Undecaprenyl phosphate => UMP + Undecaprenyl diphospho N-acetyl-glucosamine  (cytosol)
   Genes: BCERE0027_RS24365
   MetaNetX MNXR81467

8. Minor teichoic acid synthesis (n=30)
   H2O + 30 UDP-N-acetyl-D-galactosamine(2-) + 30 UDPglucose <=> minor teichoic acid (acetylgalactosamine glucose phosphate, n=30) + 30 UDP + 30 UMP  (cytosol)
   MetaNetX MNXR84311

9. teichuronic acid n=45 unlinked GalNAc-GlcA repeated
   45 UDP-N-acetyl-D-galactosamine(2-) + 45 UDP-D-glucuronate <=> 45 H+ + teichuronic acid (GlcA + GalNac, 45 repeating unit) + 45 UDP + 45 UMP  (cytosol)
   Genes: BCERE0027_RS07760 and unknown genes and BCERE0027_RS07765 and unknown genes
   MetaNetX MNXR67395

10. phospho-N-acetylmuramoyl-pentapeptide-transferase (gamma-glutamate), EC 2.7.8.13
   UDP-N-acetylmuramoyl-L-alanyl-gamma-D-glutamyl-L-lysyl-D-alanyl-D-alanine + Undecaprenyl phosphate => Undecaprenyl-diphospho-N-acetylmuramoyl-L-alanyl-gamma-D-glutamyl-L-lysyl-D-alanyl-D-alanine + UMP  (cytosol)
   Genes: BCERE0027_RS17565 or WP_000893060.1
   MetaNetX MNXR55822

11. UDP-N-acetylglucosamine-N-acetylmuramyl-(pentapeptide)pyrophosphoryl-undecaprenol N-acetylglucosamine transferase, EC 2.4.1.227
   Undecaprenyl-diphospho-N-acetylmuramoyl-L-alanyl-gamma-D-glutamyl-L-lysyl-D-alanyl-D-alanine + UDP-N-acetyl-alpha-D-glucosamine(2-) => H+ + Undecaprenyl-diphospho-N-acetylmuramoyl-(N-acetylglucosamine)-L-alanyl-gamma-D-glutamyl-L-lysyl-D-alanyl-D-alanine + UDP  (cytosol)
   Genes: WP_000047562.1 or BCERE0027_RS17580 or WP_011110342.1 or BCERE0027_RS17215 or BCERE0027_RS19640 or WP_000724776.1
   MetaNetX MNXR55984

12. glutamine synthetase (uaaGgla), EC 6.3.1.2
   ATP + Ammonium + Undecaprenyl-diphospho-N-acetylmuramoyl-(N-acetylglucosamine)-L-alanyl-gamma-D-glutamyl-L-lysyl-D-alanyl-D-alanine => ADP + H+ + phosphate + Undecaprenyl-diphospho-N-acetylmuramoyl-(N-acetylglucosamine)-L-alanyl-D-isoglutaminyl-L-lysyl-D-alanyl-D-alanine  (cytosol)
   Genes: BCERE0027_RS16985
   MetaNetX MNXR83020

13. phospho-N-acetylmuramoyl-pentapeptide-transferase (meso-2,6-diaminopimelate), EC 2.7.8.13
   Undecaprenyl phosphate + UDP-N-acetylmuramoyl-L-alanyl-D-glutamyl-meso-2,6-diaminopimeloyl-D-alanyl-D-alanine => Undecaprenyl-diphospho-N-acetylmuramoyl-L-alanyl-D-glutamyl-meso-2,6-diaminopimeloyl-D-alanyl-D-alanine + UMP  (cytosol)
   Genes: WP_000893060.1 or BCERE0027_RS17565
   MetaNetX MNXR4101

14. UDP-N-acetylglucosamine-N-acetylmuramyl-(pentapeptide)pyrophosphoryl-undecaprenol N-acetylglucosamine transferase, EC 2.4.1.227
   UDP-N-acetyl-alpha-D-glucosamine(2-) + Undecaprenyl-diphospho-N-acetylmuramoyl-L-alanyl-D-glutamyl-meso-2,6-diaminopimeloyl-D-alanyl-D-alanine => H+ + Undecaprenyl-diphospho-N-acetylmuramoyl-(N-acetylglucosamine)-L-ala-D-glu-meso-2,6-diaminopimeloyl-D-ala-D-ala + UDP  (cytosol)
   Genes: BCERE0027_RS17580 or WP_000047562.1 or WP_000724776.1 or BCERE0027_RS19640 or BCERE0027_RS17215 or WP_011110342.1
   MetaNetX MNXR55985

15. glutamine synthetase (uaagmda), EC 6.3.1.2
   ATP + Ammonium + Undecaprenyl-diphospho-N-acetylmuramoyl-(N-acetylglucosamine)-L-ala-D-glu-meso-2,6-diaminopimeloyl-D-ala-D-ala => ADP + H+ + phosphate + Undecaprenyl-diphospho-N-acetylmuramoyl-(N-acetylglucosamine)-L-alanyl-D-glutaminyl-meso-2,6-diaminopimeloyl-D-alanyl-D-alanine  (cytosol)
   Genes: BCERE0027_RS16985
   MetaNetX MNXR83021

16. Peptidoglycan subunit synthesis
   Peptidoglycan polymer (n-1 subunits) + H+ + Undecaprenyl-diphospho-N-acetylmuramoyl-(N-acetylglucosamine)-L-ala-D-glu-meso-2,6-diaminopimeloyl-D-ala-D-ala => Peptidoglycan polymer (n subunits) + CO2 + Undecaprenyl diphosphate  (cytosol)
   Genes: BCERE0027_RS07555 or BCERE0027_RS25255 or BCERE0027_RS07070 or BCERE0027_RS05185
   MetaNetX MNXR67415

17. undecaprenyl-diphosphatase, EC 3.6.1.27
   H2O + Undecaprenyl diphosphate => H+ + phosphate + Undecaprenyl phosphate  (cytosol)
   Genes: BCERE0027_RS12410 or WP_001110124.1 or BCERE0027_RS06710 or BCERE0027_RS03315 or WP_001279957.1 or BCERE0027_RS01405 or WP_000796253.1
   MetaNetX MNXR55989

18. Teichoic acid glucose substituted export
   Peptidoglycan polymer (n-1 subunits) + Prenol-45n teichoic acid-glucose substituted <=> glycerol teichoic acid (n=45), linked, glucose substituted + Undecaprenyl phosphate  (cytosol)
   MetaNetX MNXR28653

19. Teichoic acid unsubstituted export
   Peptidoglycan polymer (n-1 subunits) + Prenol-45n teichoic acid <=> glycerol teichoic acid (n=45), linked, unsubstituted + Undecaprenyl phosphate  (cytosol)
   MetaNetX MNXR28652

20. Polyglycerol-phosphate alpha-glucosyltransferase
   Prenol-45n teichoic acid + 45 UDPglucose <=> 45 H+ + Prenol-45n teichoic acid-glucose substituted + 45 UDP  (cytosol)
   Genes: BCERE0027_RS25480
   MetaNetX MNXR80491

21. Ethanolamine ammonia-lyase, EC 4.3.1.7
   Ethanolamine => Acetaldehyde + Ammonium  (cytosol)
   Genes: BCERE0027_RS01430 or WP_000625682.1
   Rhea 15316; KEGG R00749; MetaNetX MNXR97968

22. glucosamine-1-phosphate N-acetyltransferase, EC 2.3.1.157
   Acetyl-CoA + D-Glucosamine 1-phosphate => N-Acetyl-D-glucosamine 1-phosphate + CoA + H+  (cytosol)
   Genes: 526991.3.3979_5_4.peg
   MetaNetX MNXR2417

23. glutamine synthetase (uaaAgld), EC 6.3.1.2
   ATP + Ammonium + Undecaprenyl-diphospho-N-acetylmuramoyl-(N-acetylglucosamine)-L-alanyl-D-glutamyl-L-lysyl-D-alanyl-D-alanine => ADP + H+ + phosphate + Undecaprenyl-diphospho-N-acetylmuramoyl-(N-acetylglucosamine)-L-alanyl-D-glutaminyl-L-lysyl-D-alanyl-D-alanine  (cytosol)
   Genes: BCERE0027_RS16985
   MetaNetX MNXR83019

24. Hexadecanoyl(palmitoyl)-glycerol-3-phosphate O-acyltransferase
   Glycerol 3-phosphate + fa6coa,Iso-C16:0 CoA Isohexadecanoyl-CoA <=> 1-hexadecanoyl-sn-glycerol 3-phosphate + CoA  (cytosol)
   Genes: (WP_000610869.1 or WP_000258974.1) or (BCERE0027_RS16690 and BCERE0027_RS17860)
   MetaNetX MNXR80496

25. isoheptadecanoyl-UDP-glucosyltransferase (monoglucosyl)
   1,2-Diisoheptadecanoyl-sn-glycerol + UDPglucose <=> H+ + Monoglucosyl-1,2 diisoheptadecanoylglycerol + UDP  (cytosol)
   Genes: BCERE0027_RS02290
   MetaNetX MNXR80528

26. isoheptadecanoyl-UDP-glucosyltransferase (diglucosyl)
   Monoglucosyl-1,2 diisoheptadecanoylglycerol + UDPglucose <=> Diglucosyl-1,2 diisoheptadecanoylglycerol + H+ + UDP  (cytosol)
   Genes: BCERE0027_RS02290
   MetaNetX MNXR80519

27. isopentadecanoyl-UDP-glucosyltransferase (monoglucosyl)
   1,2-Diisopentadecanoyl-sn-glycerol + UDPglucose <=> H+ + Monoglucosyl-1,2 diisopentadecanoylglycerol + UDP  (cytosol)
   Genes: BCERE0027_RS02290
   MetaNetX MNXR80531

28. isopentadecanoyl-UDP-glucosyltransferase (diglucosyl)
   Monoglucosyl-1,2 diisopentadecanoylglycerol + UDPglucose <=> Diglucosyl-1,2 diisopentadecanoylglycerol + H+ + UDP  (cytosol)
   Genes: BCERE0027_RS02290
   MetaNetX MNXR80522

29. isotetradecanoyl-UDP-glucosyltransferase (monoglucosyl)
   1,2-Diisotetradecanoyl-sn-glycerol + UDPglucose <=> H+ + Monoglucosyl-1,2 diisotetradecanoylglycerol + UDP  (cytosol)
   Genes: BCERE0027_RS02290
   MetaNetX MNXR80530

30. isotetradecanoyl-UDP-glucosyltransferase (diglucosyl)
   Monoglucosyl-1,2 diisotetradecanoylglycerol + UDPglucose <=> Diglucosyl-1,2 diisotetradecanoylglycerol + H+ + UDP  (cytosol)
   Genes: BCERE0027_RS02290
   MetaNetX MNXR80521

31. isohexadecanoyl-UDP-glucosyltransferase (monoglucosyl)
   1,2-Diisohexadecanoyl-sn-glycerol + UDPglucose <=> H+ + Monoglucosyl-1,2 diisohexadecanoylglycerol + UDP  (cytosol)
   Genes: BCERE0027_RS02290
   MetaNetX MNXR80533

32. isohexadecanoyl-UDP-glucosyltransferase (diglucosyl)
   Monoglucosyl-1,2 diisohexadecanoylglycerol + UDPglucose <=> Diglucosyl-1,2 diisohexadecanoylglycerol + H+ + UDP  (cytosol)
   Genes: BCERE0027_RS02290
   MetaNetX MNXR80524

33. Myristoyl-UDP-glucosyltransferase monoglucosyl
   1,2-Diacyl-sn-glycerol (ditetradecanoyl, n-C14:0) + UDPglucose <=> H+ + Monoglucosyl-1,2 dimyristoylglycerol + UDP  (cytosol)
   Genes: BCERE0027_RS02290
   MetaNetX MNXR80526

34. Myristoyl-UDP-glucosyltransferase diglucosyl
   Monoglucosyl-1,2 dimyristoylglycerol + UDPglucose <=> Diglucosyl-1,2 dimyristoylglycerol + H+ + UDP  (cytosol)
   Genes: BCERE0027_RS02290
   MetaNetX MNXR80517

35. phosphoglucosamine mutase, EC 5.4.2.10
   D-Glucosamine 1-phosphate <=> D-Glucosamine 6-phosphate  (cytosol)
   Genes: 526991.3.4772_3.peg
   MetaNetX MNXR4183

36. Palmitoyl-UDP-glucosyltransferase monoglucosyl
   1,2-Diacyl-sn-glycerol (dihexadecanoyl, n-C16:0) + UDPglucose <=> H+ + Monoglucosyl-1,2 dipalmitoylglycerol + UDP  (cytosol)
   Genes: BCERE0027_RS02290
   MetaNetX MNXR80525

37. Palmitoyl-UDP-glucosyltransferase diglucosyl
   Monoglucosyl-1,2 dipalmitoylglycerol + UDPglucose <=> Diglucosyl-1,2 dipalmitoylglycerol + H+ + UDP  (cytosol)
   Genes: BCERE0027_RS02290
   MetaNetX MNXR80516

38. Stearoyl-glycerol-3-phosphate O-acyltransferase
   Glycerol 3-phosphate + Stearoyl-CoA (n-C18:0CoA) => 1-octadecanoyl-sn-glycerol 3-phosphate + CoA  (cytosol)
   Genes: (WP_000258974.1 or WP_000610869.1) or (BCERE0027_RS17860 and BCERE0027_RS16690)
   MetaNetX MNXR92341

39. Stearoyl-UDP-glucosyltransferase monoglucosyl
   1,2-Diacyl-sn-glycerol (dioctadecanoyl, n-C18:0) + UDPglucose => H+ + Monoglucosyl-1,2 distearoylglycerol + UDP  (cytosol)
   Genes: BCERE0027_RS02290
   MetaNetX MNXR94335

40. Stearoyl-UDP-glucosyltransferase diglucosyl
   Monoglucosyl-1,2 distearoylglycerol + UDPglucose => Diglucosyl-1,2 distearoylglycerol + H+ + UDP  (cytosol)
   Genes: BCERE0027_RS02290
   MetaNetX MNXR80518

41. Tetradecanoyl-CoA(myristoyl)-glycerol-3-phosphate O-acyltransferase
   Glycerol 3-phosphate + Tetradecanoyl-CoA (n-C14:0CoA) <=> 1-tetradecanoyl-sn-glycerol 3-phosphate + CoA  (cytosol)
   Genes: (WP_000610869.1 or WP_000258974.1) or (BCERE0027_RS17860 and BCERE0027_RS16690)
   MetaNetX MNXR28660

42. DTDP-4-Dehydrorhamnose 3, 5-Epimerase, EC 5.1.3.13
   dTDP-4-dehydro-6-deoxy-alpha-D-glucose(2-) => dTDP-4-dehydro-6-deoxy-L-mannose(2-)  (cytosol)
   Genes: WP_000869415.1 or BCERE0027_RS05915
   MetaNetX MNXR74752

43. Myristoyl-lipoteichoic acid synthesis n=24 linked glucose substituted
   Myristoyllipoteichoic acid (n=24), linked, unsubstituted + 24 UDPglucose <=> 24 H+ + Myristoyllipoteichoic acid (n=24), linked, glucose substituted + 24 UDP  (cytosol)
   Genes: BCERE0027_RS25480
   MetaNetX MNXR80535

44. Palmitoyl-lipoteichoic acid synthesis n=24 linked glucose substituted
   Palmitoyllipoteichoic acid (n=24), linked, unsubstituted + 24 UDPglucose <=> 24 H+ + Palmitoyllipoteichoic acid (n=24), linked, glucose substituted + 24 UDP  (cytosol)
   Genes: BCERE0027_RS25480
   MetaNetX MNXR80534

45. Stearoyl-lipoteichoic acsd synthesis n=24 linked glucose substituted
   Stearoyllipoteichoic acid (n=24), linked, unsubstituted + 24 UDPglucose <=> 24 H+ + Stearoyllipoteichoic acid (n=24), linked, glucose substituted + 24 UDP  (cytosol)
   Genes: BCERE0027_RS25480
   MetaNetX MNXR80536

46. Anteisopentadecanoyl-lipoteichoic acid synthesis n=24 linked glucose substituted
   Anteisopentadecanoyllipoteichoic acid (n=24), linked, unsubstituted + 24 UDPglucose <=> Anteisopentadecanoyllipoteichoic acid (n=24), linked, glucose substituted + 24 H+ + 24 UDP  (cytosol)
   Genes: BCERE0027_RS25480
   MetaNetX MNXR80541

47. Anteisoheptadecanoyl-lipoteichoic acid synthesis n=24 linked glucose substituted
   Anteisoheptadecanoyllipoteichoic acid (n=24), linked, unsubstituted + 24 UDPglucose <=> Anteisoheptadecanoyllipoteichoic acid (n=24), linked, glucose substituted + 24 H+ + 24 UDP  (cytosol)
   Genes: BCERE0027_RS25480
   MetaNetX MNXR80538

48. Isotetradecanoyl-lipoteichoic acid synthesis n=24 linked glucose substituted
   Isotetradecanoyllipoteichoic acid (n=24), linked, unsubstituted + 24 UDPglucose <=> 24 H+ + Isotetradecanoyllipoteichoic acid (n=24), linked, glucose substituted + 24 UDP  (cytosol)
   Genes: BCERE0027_RS25480
   MetaNetX MNXR80539

49. Isopentadecanoyl-lipoteichoic acid synthesis n=24 linked glucose substituted
   Isopentadecanoyllipoteichoic acid (n=24), linked, unsubstituted + 24 UDPglucose <=> 24 H+ + Isopentadecanoyllipoteichoic acid (n=24), linked, glucose substituted + 24 UDP  (cytosol)
   Genes: BCERE0027_RS25480
   MetaNetX MNXR80540

50. Isohexadecanoyl-lipoteichoic acid synthesis n=24 linked glucose substituted
   Isohexadecanoyllipoteichoic acid (n=24), linked, unsubstituted + 24 UDPglucose <=> 24 H+ + Isohexadecanoyllipoteichoic acid (n=24), linked, glucose substituted + 24 UDP  (cytosol)
   Genes: BCERE0027_RS25480
   MetaNetX MNXR80542

51. Isoheptadecanoyl-lipoteichoic acid synthesis n=24 linked glucose substituted
   Isoheptadecanoyllipoteichoic acid (n=24), linked, unsubstituted + 24 UDPglucose <=> 24 H+ + Isoheptadecanoyllipoteichoic acid (n=24), linked, glucose substituted + 24 UDP  (cytosol)
   Genes: BCERE0027_RS25480
   MetaNetX MNXR80537

52. Myristoyl-lipoteichoic acid synthesis n=24 unlinked D-alanine substituted
   24 D-alanine + 24 ATP + Myristoyllipoteichoic acid (n=24), linked, unsubstituted => 24 AMP + 24 H2O + Myristoyllipoteichoic acid (n=24), linked, D-alanine substituted + 24 Diphosphate  (cytosol)
   Genes: BCERE0027_RS13100 or BCERE0027_RS06635
   MetaNetX MNXR94336

53. Palmitoyl-lipoteichoic acid synthesis n=24 unlinked D-alanine substituted
   24 D-alanine + 24 ATP + Palmitoyllipoteichoic acid (n=24), linked, unsubstituted => 24 AMP + 24 H2O + Palmitoyllipoteichoic acid (n=24), linked, D-alanine substituted + 24 Diphosphate  (cytosol)
   Genes: BCERE0027_RS13100 or BCERE0027_RS06635
   MetaNetX MNXR28773

54. Stearoyl-lipoteichoic acid synthesis n=24 unlinked D-alanine substituted
   24 D-alanine + 24 ATP + Stearoyllipoteichoic acid (n=24), linked, unsubstituted => 24 AMP + 24 H2O + 24 Diphosphate + Stearoyllipoteichoic acid (n=24), linked, D-alanine substituted  (cytosol)
   Genes: BCERE0027_RS06635 or BCERE0027_RS13100
   MetaNetX MNXR28775

55. Anteisopentadecanoyl-lipoteichoic acid synthesis n=24 unlinked D-alanine substituted
   Anteisopentadecanoyllipoteichoic acid (n=24), linked, unsubstituted + 24 D-alanine + 24 ATP => Anteisopentadecanoyllipoteichoic acid (n=24), linked, D-alanine substituted + 24 AMP + 24 H2O + 24 Diphosphate  (cytosol)
   Genes: BCERE0027_RS13100 or BCERE0027_RS06635
   MetaNetX MNXR80543

56. Anteisoheptadecanoyl-lipoteichoic acid synthesis n=24 unlinked D-alanine substituted
   Anteisoheptadecanoyllipoteichoic acid (n=24), linked, unsubstituted + 24 D-alanine + 24 ATP => Anteisoheptadecanoyllipoteichoic acid (n=24), linked, D-alanine substituted + 24 AMP + 24 H2O + 24 Diphosphate  (cytosol)
   Genes: BCERE0027_RS06635 or BCERE0027_RS13100
   MetaNetX MNXR28777

57. Isotetradecanoyl-lipoteichoic acid synthesis n=24 unlinked D-alanine substituted
   24 D-alanine + 24 ATP + Isotetradecanoyllipoteichoic acid (n=24), linked, unsubstituted => 24 AMP + 24 H2O + Isotetradecanoyllipoteichoic acid (n=24), linked, D-alanine substituted + 24 Diphosphate  (cytosol)
   Genes: BCERE0027_RS13100 or BCERE0027_RS06635
   MetaNetX MNXR28778

58. Isopentadecanoyl-lipoteichoic acid synthesis n=24 unlinked D-alanine substituted
   24 D-alanine + 24 ATP + Isopentadecanoyllipoteichoic acid (n=24), linked, unsubstituted => 24 AMP + 24 H2O + Isopentadecanoyllipoteichoic acid (n=24), linked, D-alanine substituted + 24 Diphosphate  (cytosol)
   Genes: BCERE0027_RS06635 or BCERE0027_RS13100
   MetaNetX MNXR28779

59. Isohexadecanoyl-lipoteichoic acid synthesis n=24 unlinked D-alanine substituted
   24 D-alanine + 24 ATP + Isohexadecanoyllipoteichoic acid (n=24), linked, unsubstituted => 24 AMP + 24 H2O + Isohexadecanoyllipoteichoic acid (n=24), linked, D-alanine substituted + 24 Diphosphate  (cytosol)
   Genes: BCERE0027_RS06635 or BCERE0027_RS13100
   MetaNetX MNXR28781

60. Isoheptadecanoyl-lipoteichoic acid synthesis n=24 unlinked D-alanine substituted
   24 D-alanine + 24 ATP + Isoheptadecanoyllipoteichoic acid (n=24), linked, unsubstituted => 24 AMP + 24 H2O + Isoheptadecanoyllipoteichoic acid (n=24), linked, D-alanine substituted + 24 Diphosphate  (cytosol)
   Genes: BCERE0027_RS06635 or BCERE0027_RS13100
   MetaNetX MNXR28776

61. myristoyl-lipoteichoic acid synthesis (n=24), linked, N-acetylglucosamine substituted, EC 2.7.8.-
   Myristoyllipoteichoic acid (n=24), linked, unsubstituted + 24 UDP-N-acetyl-alpha-D-glucosamine(2-) <=> 24 H+ + Myristoyllipoteichoic acid (n=24), linked, N-acetyl-D-glucosamine + 24 UDP  (cytosol)
   Genes: BCERE0027_RS24365
   MetaNetX MNXR67455

62. palmitoyl-lipoteichoic acid synthesis (n=24), linked, N-acetylglucosamine substituted, EC 2.7.8.-
   Palmitoyllipoteichoic acid (n=24), linked, unsubstituted + 24 UDP-N-acetyl-alpha-D-glucosamine(2-) <=> 24 H+ + Palmitoyllipoteichoic acid (n=24), linked, N-acetyl-D-glucosamine + 24 UDP  (cytosol)
   Genes: BCERE0027_RS24365
   MetaNetX MNXR67454

63. stearoyl-lipoteichoic acid synthesis (n=24), linked, N-acetylglucosamine substituted, EC 2.7.8.-
   Stearoyllipoteichoic acid (n=24), linked, unsubstituted + 24 UDP-N-acetyl-alpha-D-glucosamine(2-) <=> 24 H+ + Stearoyllipoteichoic acid (n=24), linked, N-acetyl-D-glucosamine + 24 UDP  (cytosol)
   Genes: BCERE0027_RS24365
   MetaNetX MNXR67456

64. anteisopentadecanoyl-lipoteichoic acid synthesis (n=24), linked, N-acetylglucosamine substituted, EC 2.7.8.-
   Anteisopentadecanoyllipoteichoic acid (n=24), linked, unsubstituted + 24 UDP-N-acetyl-alpha-D-glucosamine(2-) <=> Anteisopentadecanoyllipoteichoic acid (n=24), linked, N-acetyl-D-glucosamine + 24 H+ + 24 UDP  (cytosol)
   Genes: BCERE0027_RS24365
   MetaNetX MNXR67461

65. anteisoheptadecanoyl-lipoteichoic acid synthesis (n=24), linked, N-acetylglucosamine substituted, EC 2.7.8.-
   Anteisoheptadecanoyllipoteichoic acid (n=24), linked, unsubstituted + 24 UDP-N-acetyl-alpha-D-glucosamine(2-) <=> Anteisoheptadecanoyllipoteichoic acid (n=24), linked, N-acetyl-D-glucosamine + 24 H+ + 24 UDP  (cytosol)
   Genes: BCERE0027_RS24365
   MetaNetX MNXR67458

66. isotetradecanoyl-lipoteichoic acid synthesis (n=24), linked, N-acetylglucosamine substituted, EC 2.7.8.-
   Isotetradecanoyllipoteichoic acid (n=24), linked, unsubstituted + 24 UDP-N-acetyl-alpha-D-glucosamine(2-) <=> 24 H+ + Isotetradecanoyllipoteichoic acid (n=24), linked, N-acetyl-D-glucosamine + 24 UDP  (cytosol)
   Genes: BCERE0027_RS24365
   MetaNetX MNXR67459

67. isopentadecanoyl-lipoteichoic acid synthesis (n=24), linked, N-acetylglucosamine substituted, EC 2.7.8.-
   Isopentadecanoyllipoteichoic acid (n=24), linked, unsubstituted + 24 UDP-N-acetyl-alpha-D-glucosamine(2-) <=> 24 H+ + Isopentadecanoyllipoteichoic acid (n=24), linked, N-acetyl-D-glucosamine + 24 UDP  (cytosol)
   Genes: BCERE0027_RS24365
   MetaNetX MNXR67460

68. isohexadecanoyl-lipoteichoic acid synthesis (n=24), linked, N-acetylglucosamine substituted, EC 2.7.8.-
   Isohexadecanoyllipoteichoic acid (n=24), linked, unsubstituted + 24 UDP-N-acetyl-alpha-D-glucosamine(2-) <=> 24 H+ + Isohexadecanoyllipoteichoic acid (n=24), linked, N-acetyl-D-glucosamine + 24 UDP  (cytosol)
   Genes: BCERE0027_RS24365
   MetaNetX MNXR67462

69. isoheptadecanoyl-lipoteichoic acid synthesis (n=24), linked, N-acetylglucosamine substituted, EC 2.7.8.-
   Isoheptadecanoyllipoteichoic acid (n=24), linked, unsubstituted + 24 UDP-N-acetyl-alpha-D-glucosamine(2-) <=> 24 H+ + Isoheptadecanoyllipoteichoic acid (n=24), linked, N-acetyl-D-glucosamine + 24 UDP  (cytosol)
   Genes: BCERE0027_RS24365
   MetaNetX MNXR67457

70. UDP-N-acetylenolpyruvoylglucosamine reductase, EC 1.1.1.158
   H+ + NADPH + UDP-N-acetyl-3-O-(1-carboxyvinyl)-D-glucosamine => NADP+ + UDP-N-acetylmuramate  (cytosol)
   Genes: WP_000946323.1 or BCERE0027_RS17585 or BCERE0027_RS23455 or BCERE0027_RS08000
   MetaNetX MNXR55988

71. UDP-N-acetylmuramoyl-L-alanine synthetase, EC 6.3.2.8
   L-alanine + ATP + UDP-N-acetylmuramate => ADP + H+ + phosphate + UDP-N-acetylmuramoyl-L-alanine  (cytosol)
   Genes: BCERE0027_RS21170 or WP_000012474.1
   MetaNetX MNXR55986

72. UDP-N-acetylmuramoyl-L-alanyl-D-glutamate synthetase, EC 6.3.2.9
   ATP + D-Glutamate + UDP-N-acetylmuramoyl-L-alanine => ADP + H+ + phosphate + UDP-N-acetylmuramoyl-L-alanyl-D-glutamate  (cytosol)
   Genes: WP_000860117.1 or BCERE0027_RS17570
   MetaNetX MNXR5205

73. UDP-N-acetylmuramoyl-L-alanyl-D-glutamate:L-lysine ligase
   ATP + L-lysine + UDP-N-acetylmuramoyl-L-alanyl-D-glutamate <=> ADP + H+ + phosphate + UDP-N-acetylmuramoyl-L-alanyl-alpha-D-glutamyl-L-lysine  (cytosol)
   Genes: WP_000642749.1 or BCERE0027_RS19575 or WP_000366599.1

74. UDP-N-acetylmuramoyl-L-alanyl-D-glutamyl-meso-2,6-diaminopimelate synthetase, EC 6.3.2.13
   meso-2,6-Diaminoheptanedioate + ATP + UDP-N-acetylmuramoyl-L-alanyl-D-glutamate => ADP + H+ + phosphate + UDP-N-acetylmuramoyl-L-alanyl-D-gamma-glutamyl-meso-2,6-diaminopimelate  (cytosol)
   Genes: BCERE0027_RS17560
   MetaNetX MNXR5186

75. UDP-N-acetylmuramoyl-L-alanyl-D-glutamyl-meso-2,6-diaminopimeloyl-D-alanyl-D-alanine synthetase, EC 6.3.2.15
   D-Alanyl-D-alanine + ATP + UDP-N-acetylmuramoyl-L-alanyl-D-gamma-glutamyl-meso-2,6-diaminopimelate => ADP + H+ + phosphate + UDP-N-acetylmuramoyl-L-alanyl-D-glutamyl-meso-2,6-diaminopimeloyl-D-alanyl-D-alanine  (cytosol)
   MetaNetX MNXR5251

76. Undecaprenyl diphosphate synthase, EC 2.5.1.31
   Farnesyl diphosphate + 8 Isopentenyl diphosphate => 8 Diphosphate + Undecaprenyl diphosphate  (cytosol)
   Genes: BCERE0027_RS18010
   MetaNetX MNXR55990

77. URFGTT, EC 2.1.1.-
   2-Octaprenyl-6-methoxy-1,4-benzoquinone + S-Adenosyl-L-methionine => 2-Octaprenyl-3-methyl-6-methoxy-1,4-benzoquinone + S-Adenosyl-L-homocysteine + H+  (cytosol)
   Genes: 526991.3.4825_13.peg or 526991.3.5381_13.peg
   MetaNetX MNXR56039

Genes: BCERE0027_RS24365, BCERE0027_RS04420, WP_000960321.1, BCERE0027_RS06635, BCERE0027_RS13100, BCERE0027_RS06645, BCERE0027_RS06650, BCERE0027_RS06640, WP_000807310.1, WP_000642749.1, BCERE0027_RS19575, WP_000366599.1, BCERE0027_RS17565, WP_000893060.1, BCERE0027_RS01430, WP_000625682.1, 526991.3.3979_5_4.peg, BCERE0027_RS16985, WP_000610869.1, WP_000258974.1, BCERE0027_RS16690, BCERE0027_RS17860, BCERE0027_RS02290, BCERE0027_RS07555, BCERE0027_RS25255, BCERE0027_RS07070, BCERE0027_RS05185, 526991.3.4772_3.peg, BCERE0027_RS25480, WP_000730997.1, WP_000869415.1, BCERE0027_RS05915, BCERE0027_RS07760, BCERE0027_RS07765, BCERE0027_RS17560, WP_000047562.1, BCERE0027_RS17580, WP_011110342.1, BCERE0027_RS17215, BCERE0027_RS19640, WP_000724776.1, WP_000860117.1, BCERE0027_RS17570, BCERE0027_RS21170, WP_000012474.1, WP_000946323.1, BCERE0027_RS17585, BCERE0027_RS23455, BCERE0027_RS08000, BCERE0027_RS12410, WP_001110124.1, BCERE0027_RS06710, BCERE0027_RS03315, WP_001279957.1, BCERE0027_RS01405, WP_000796253.1, BCERE0027_RS18010, 526991.3.4825_13.peg, 526991.3.5381_13.peg